# Ribosome biogenesis in eukaryotes - Arthrobacter sp. NyZ413
KEGG pathway artn03008
Organism: Arthrobacter sp. NyZ413 (Prokaryotes > Bacteria > Actinomycetota > Arthrobacter)
Derived from the reference map by orthology, which does not show that the pathway is active here.
Class: Genetic Information Processing > Translation

## Genes
rnc (ABCW42_13105): (GenBank) ribonuclease III [K03685; EC 3.1.26.3]
orn (ABCW42_12810): (GenBank) oligoribonuclease [K13288; EC 3.1.-.-]
